# Biosynthesis of cofactors - Mycobacterium tuberculosis variant bovis BCG ATCC 35743 (part 2 of 2)
KEGG pathway mbx01240
Organism: Mycobacterium tuberculosis variant bovis BCG ATCC 35743 (Prokaryotes > Bacteria > Actinomycetota > Mycobacterium)
Projected from a reference pathway through KEGG orthologs, so not all of it need apply to this organism.
Only part of this genome's gene assignments is listed here.

Tetrahydrofolate biosynthesis, mediated by ribA and trpF, GTP => THF (module M00840, partly present)
Step 5: 6-(Hydroxymethyl)-7,8-dihydropterin => 6-Hydroxymethyl-7,8-dihydropterin diphosphate. ATP + 6-(Hydroxymethyl)-7,8-dihydropterin <=> AMP + 6-Hydroxymethyl-7,8-dihydropterin diphosphate (R03503, EC 2.7.6.3). Catalysed by 2-amino-4-hydroxy-6-hydroxymethyldihydropteridine diphosphokinase: BCGT_3475.
Step 6: From the product of step 4: 6-(Hydroxymethyl)-7,8-dihydropterin => Dihydropteroate. 6-(Hydroxymethyl)-7,8-dihydropterin + 4-Aminobenzoate <=> Dihydropteroate + H2O (R03066, EC 2.5.1.15). Catalysed by dihydropteroate synthase: BCGT_1038, BCGT_3477.
Step 7: From the product of step 5: 6-Hydroxymethyl-7,8-dihydropterin diphosphate => Dihydropteroate. 6-Hydroxymethyl-7,8-dihydropterin diphosphate + 4-Aminobenzoate <=> Diphosphate + Dihydropteroate (R03067, EC 2.5.1.15). Catalysed by dihydropteroate synthase: BCGT_1038, BCGT_3477.
Step 8: Dihydropteroate => Dihydrofolate. ATP + Dihydropteroate + L-Glutamate <=> ADP + Orthophosphate + Dihydrofolate (R02237, EC 6.3.2.12, 6.3.2.17). Catalysed by dihydrofolate synthase / folylpolyglutamate synthase: BCGT_2278.
Step 9: Dihydrofolate <=> Tetrahydrofolate. Tetrahydrofolate + NAD+ <=> Dihydrofolate + NADH + H+ (R00936, EC 1.5.1.3). Catalysed by dihydrofolate reductase: BCGT_2592. Alternatively: Tetrahydrofolate + NADP+ <=> Dihydrofolate + NADPH + H+ (R00939, EC 1.5.1.3). Catalysed by dihydrofolate reductase: BCGT_2592.

De novo pyrimidine biosynthesis, glutamine (+ PRPP) => UMP (module M00051, partly present)
Step 1: L-Glutamine => Carbamoyl phosphate. 2 ATP + L-Glutamine + HCO3- + H2O <=> 2 ADP + Orthophosphate + L-Glutamate + Carbamoyl phosphate (R00575, EC 6.3.5.5). Catalysed by carbamoyl-phosphate synthase large subunit: BCGT_1217; carbamoyl-phosphate synthase small subunit: BCGT_1216.
Step 2: Carbamoyl phosphate => N-Carbamoyl-L-aspartate. Carbamoyl phosphate + L-Aspartate <=> Orthophosphate + N-Carbamoyl-L-aspartate (R01397, EC 2.1.3.2). Catalysed by aspartate carbamoyltransferase catalytic subunit: BCGT_1213.
Step 3: N-Carbamoyl-L-aspartate => (S)-Dihydroorotate. (S)-Dihydroorotate + H2O <=> N-Carbamoyl-L-aspartate (R01993, EC 3.5.2.3). Catalysed by dihydroorotase: BCGT_1214.
Step 4: (S)-Dihydroorotate => Orotate. (S)-Dihydroorotate + Quinone <=> Orotate + Hydroquinone (R01868, EC 1.3.5.2). Catalysed by dihydroorotate dehydrogenase: BCGT_1960.
Step 5: Orotate + 5-Phospho-alpha-D-ribose 1-diphosphate => Orotidine 5'-phosphate. Orotidine 5'-phosphate + Diphosphate <=> Orotate + 5-Phospho-alpha-D-ribose 1-diphosphate (R01870, EC 2.4.2.10). Catalysed by orotate phosphoribosyltransferase: BCGT_0150.
Step 6: Orotidine 5'-phosphate => UMP. Orotidine 5'-phosphate <=> UMP + CO2 (R00965, EC 4.1.1.23). Catalysed by orotidine-5'-phosphate decarboxylase: BCGT_1218.

Menaquinone biosynthesis, chorismate (+ polyprenyl-PP) => menaquinol (module M00116, partly present)
Step 1: Chorismate <=> Isochorismate. Reaction R01717.
Step 2: Isochorismate => 2-Succinyl-5-enolpyruvyl-6-hydroxy-3-cyclohexene-1-carboxylate. Isochorismate + 2-Oxoglutarate <=> 2-Succinyl-5-enolpyruvyl-6-hydroxy-3-cyclohexene-1-carboxylate + CO2 (R08165, EC 2.2.1.9). Catalysed by 2-succinyl-5-enolpyruvyl-6-hydroxy-3-cyclohexene-1-carboxylate synthase: BCGT_0339.
Step 3: 2-Succinyl-5-enolpyruvyl-6-hydroxy-3-cyclohexene-1-carboxylate => (1R,6R)-6-Hydroxy-2-succinylcyclohexa-2,4-diene-1-carboxylate. Reaction R08166.
Step 4: (1R,6R)-6-Hydroxy-2-succinylcyclohexa-2,4-diene-1-carboxylate => 2-Succinylbenzoate. 2-Succinylbenzoate + H2O <=> (1R,6R)-6-Hydroxy-2-succinylcyclohexa-2,4-diene-1-carboxylate (R04031, EC 4.2.1.113). Catalysed by o-succinylbenzoate synthase: BCGT_0337.
Step 5: 2-Succinylbenzoate => 2-Succinylbenzoyl-CoA. Reaction R04030.
Step 6: 2-Succinylbenzoyl-CoA => 1,4-Dihydroxy-2-naphthoyl-CoA. 2-Succinylbenzoyl-CoA <=> 1,4-Dihydroxy-2-naphthoyl-CoA + H2O (R07263, EC 4.1.3.36). Catalysed by naphthoate synthase: BCGT_0331.
Step 7: 1,4-Dihydroxy-2-naphthoyl-CoA => 1,4-Dihydroxy-2-naphthoate. 1,4-Dihydroxy-2-naphthoyl-CoA + H2O <=> 1,4-Dihydroxy-2-naphthoate + CoA (R07262, EC 3.1.2.28). Catalysed by 1,4-dihydroxy-2-naphthoyl-CoA hydrolase: BCGT_1679.
Step 8: 1,4-Dihydroxy-2-naphthoate + all-trans-Polyprenyl diphosphate => Demethylmenaquinol. all-trans-Polyprenyl diphosphate + 1,4-Dihydroxy-2-naphthoate <=> Demethylmenaquinol + Diphosphate + CO2 (R10757, EC 2.5.1.74). Catalysed by 1,4-dihydroxy-2-naphthoate polyprenyltransferase: BCGT_0318.
Step 9: Demethylmenaquinol => Menaquinol. Demethylmenaquinol + S-Adenosyl-L-methionine <=> Menaquinol + S-Adenosyl-L-homocysteine (R09736, EC 2.1.1.163). Catalysed by demethylmenaquinone methyltransferase / 2-methoxy-6-polyprenyl-1,4-benzoquinol methylase: BCGT_0341.

Thiamine biosynthesis, prokaryotes, AIR (+ DXP/glycine) => TMP/TPP (module M00895, partly present)
Step 1: Sulfur-carrier protein => Adenylyl-[sulfur-carrier protein]. Reaction R07459.
Step 2: Adenylyl-[sulfur-carrier protein] => Thiocarboxy-[sulfur-carrier protein]. Reaction R07461.
Step 3: New starting compound: Glycine => Iminoglycine. Glycine + Oxygen <=> Iminoglycine + Hydrogen peroxide (R07463, EC 1.4.3.19). Catalysed by glycine oxidase: BCGT_0186.
Step 4: 1-Deoxy-D-xylulose 5-phosphate + Iminoglycine + Thiocarboxy-[sulfur-carrier protein] => 2-[(2R,5Z)-2-Carboxy-4-methylthiazol-5(2H)-ylidene]ethyl phosphate. 1-Deoxy-D-xylulose 5-phosphate + Iminoglycine + Thiocarboxy-[sulfur-carrier protein] <=> 2-[(2R,5Z)-2-Carboxy-4-methylthiazol-5(2H)-ylidene]ethyl phosphate + Sulfur-carrier protein + 2 H2O (R10247, EC 2.8.1.10). Catalysed by thiazole synthase: BCGT_0188.
Step 5: 2-[(2R,5Z)-2-Carboxy-4-methylthiazol-5(2H)-ylidene]ethyl phosphate => 2-(2-Carboxy-4-methylthiazol-5-yl)ethyl phosphate. Reaction R09977.
Step 6: New starting compound: Aminoimidazole ribotide => 4-Amino-2-methyl-5-(phosphooxymethyl)pyrimidine. Reaction R03472 (BCGT_0195), as in step 3 of module M00896.
Step 7: 4-Amino-2-methyl-5-(phosphooxymethyl)pyrimidine => 4-Amino-5-hydroxymethyl-2-methylpyrimidine diphosphate. Reaction R04509 (BCGT_0194), as in step 4 of module M00896.
Step 8: 4-Amino-5-hydroxymethyl-2-methylpyrimidine diphosphate + 2-(2-Carboxy-4-methylthiazol-5-yl)ethyl phosphate => Thiamin monophosphate. Reaction R10712 (BCGT_0185), as in step 5 of module M00896.
Step 9: Thiamin monophosphate => Thiamin diphosphate. Reaction R00617 (BCGT_2817), as in step 6 of module M00896.

Pantothenate biosynthesis, valine/L-aspartate => pantothenate (module M00119, partly present)
Step 1: L-Valine <=> 3-Methyl-2-oxobutanoic acid. L-Valine + 2-Oxoglutarate <=> 3-Methyl-2-oxobutanoic acid + L-Glutamate (R01214, EC 2.6.1.42). Catalysed by branched-chain amino acid aminotransferase: BCGT_2027.
Step 2: 3-Methyl-2-oxobutanoic acid => 2-Dehydropantoate. 5,10-Methylenetetrahydrofolate + 3-Methyl-2-oxobutanoic acid + H2O <=> Tetrahydrofolate + 2-Dehydropantoate (R01226, EC 2.1.2.11). Catalysed by 3-methyl-2-oxobutanoate hydroxymethyltransferase: BCGT_2045.
Step 3: 2-Dehydropantoate => (R)-Pantoate. (R)-Pantoate + NADP+ <=> 2-Dehydropantoate + NADPH + H+ (R02472, EC 1.1.1.169). Catalysed by 2-dehydropantoate 2-reductase: BCGT_2416.
Step 4: New starting compound: L-Aspartate => beta-Alanine. L-Aspartate <=> beta-Alanine + CO2 (R00489, EC 4.1.1.11). Catalysed by aspartate 1-decarboxylase: BCGT_3470.
Step 5: (R)-Pantoate + beta-Alanine => Pantothenate. Reaction R02473.

Molybdenum cofactor biosynthesis, GTP => molybdenum cofactor (module M00880, partly present)
Step 1: GTP => (8S)-3',8-Cyclo-7,8-dihydroguanosine 5'-triphosphate. GTP + S-Adenosyl-L-methionine + Reduced acceptor <=> (8S)-3',8-Cyclo-7,8-dihydroguanosine 5'-triphosphate + 5'-Deoxyadenosine + L-Methionine + Acceptor (R09394, EC 4.1.99.22). Catalysed by GTP 3',8-cyclase: BCGT_0674, BCGT_2961, BCGT_3189.
Step 2: (8S)-3',8-Cyclo-7,8-dihydroguanosine 5'-triphosphate => Precursor Z. (8S)-3',8-Cyclo-7,8-dihydroguanosine 5'-triphosphate + H2O <=> Precursor Z + Diphosphate (R11372, EC 4.6.1.17). Catalysed by cyclic pyranopterin monophosphate synthase: BCGT_0669, BCGT_3188.
Step 3: Precursor Z => Molybdopterin. Precursor Z + 2 Thiocarboxy-[sulfur-carrier protein] <=> Molybdopterin + 2 Sulfur-carrier protein (R09395, EC 2.8.1.12). Catalysed by molybdopterin synthase catalytic subunit: BCGT_0671; MoaE-MoaD fusion protein: BCGT_3187.
Step 4: Molybdopterin => Adenylated molybdopterin. Reaction R09726.
Step 5: Adenylated molybdopterin => Molybdoenzyme molybdenum cofactor. Adenylated molybdopterin + Molybdate <=> Molybdoenzyme molybdenum cofactor + AMP + H2O (R09735, EC 2.10.1.1). Catalysed by molybdopterin molybdotransferase: BCGT_0210, BCGT_0810.

C1-unit interconversion, prokaryotes (module M00140, partly present)
Step 1: Tetrahydrofolate => 5,10-Methylenetetrahydrofolate. 5,10-Methylenetetrahydrofolate + Glycine + H2O <=> Tetrahydrofolate + L-Serine (R00945, EC 2.1.2.1). Catalysed by glycine hydroxymethyltransferase: BCGT_0922, BCGT_3863.
Step 2: 5,10-Methylenetetrahydrofolate <=> 5,10-Methenyltetrahydrofolate. 5,10-Methylenetetrahydrofolate + NADP+ <=> 5,10-Methenyltetrahydrofolate + NADPH (R01220, EC 1.5.1.5). Catalysed by methylenetetrahydrofolate dehydrogenase (NADP+) / methenyltetrahydrofolate cyclohydrolase: BCGT_3231.
Step 3: 5,10-Methenyltetrahydrofolate <=> 10-Formyltetrahydrofolate. 5,10-Methenyltetrahydrofolate + H2O <=> 10-Formyltetrahydrofolate + H+ (R01655, EC 3.5.4.9). Catalysed by methylenetetrahydrofolate dehydrogenase (NADP+) / methenyltetrahydrofolate cyclohydrolase: BCGT_3231.
Step 4: 10-Formyltetrahydrofolate => Tetrahydrofolate. Reaction R00943.

Further reactions
* Cobalt-sirohydrochlorin => Cobalt-factor III. Cobalt-sirohydrochlorin + S-Adenosyl-L-methionine <=> Cobalt-factor III + S-Adenosyl-L-homocysteine (R05808, EC 2.1.1.151). Catalysed by precorrin-2 C20-methyltransferase / precorrin-3B C17-methyltransferase: BCGT_1890.
* Cobalt-precorrin 4 => Cobalt-precorrin 5A. Cobalt-precorrin 4 + S-Adenosyl-L-methionine <=> Cobalt-precorrin 5A + S-Adenosyl-L-homocysteine (R05810, EC 2.1.1.271). Catalysed by precorrin-4/cobalt-precorrin-4 C11-methyltransferase: BCGT_1895.
* Cobalt-precorrin 6 => Cobalt-dihydro-precorrin 6. Cobalt-precorrin 6 + NADH + H+ <=> Cobalt-dihydro-precorrin 6 + NAD+ (R05812, EC 1.3.1.106). Catalysed by precorrin-6A/cobalt-precorrin-6A reductase: BCGT_1894.
* Cobalt-dihydro-precorrin 6 => Cobalt-precorrin 7. Cobalt-dihydro-precorrin 6 + S-Adenosyl-L-methionine <=> Cobalt-precorrin 7 + S-Adenosyl-L-homocysteine + CO2 (R07774, EC 2.1.1.196). Catalysed by precorrin-6B C5,15-methyltransferase / cobalt-precorrin-6B C5,C15-methyltransferase: BCGT_1896.
* Cobalt-precorrin 7 => Cobalt-precorrin 8. Cobalt-precorrin 7 + S-Adenosyl-L-methionine <=> Cobalt-precorrin 8 + S-Adenosyl-L-homocysteine (R07775, EC 2.1.1.289). Catalysed by precorrin-6B C5,15-methyltransferase / cobalt-precorrin-6B C5,C15-methyltransferase: BCGT_1896.
* Cobalt-precorrin 8 <=> Cobyrinate (R05814, EC 5.4.99.60). Catalysed by precorrin-8X/cobalt-precorrin-8 methylmutase: BCGT_1889.
* Cobyrinate => Cob(II)yrinate a,c diamide. Cobyrinate + 2 L-Glutamine + 2 ATP + 2 H2O <=> Cob(II)yrinate a,c diamide + 2 L-Glutamate + 2 ADP + 2 Orthophosphate (R05815, EC 6.3.5.11). Catalysed by cobyrinic acid a,c-diamide synthase: BCGT_2681.
* Malonyl-[acp] methyl ester => 3-Ketoglutaryl-[acp] methyl ester. Malonyl-[acp] methyl ester + Malonyl-[acyl-carrier protein] <=> 3-Ketoglutaryl-[acp] methyl ester + CO2 + Acyl-carrier protein (R10115, EC 2.3.1.179). Catalysed by 3-oxoacyl-[acyl-carrier-protein] synthase II: BCGT_0176.
* 3-Ketoglutaryl-[acp] methyl ester => 3-Hydroxyglutaryl-[acp] methyl ester. 3-Ketoglutaryl-[acp] methyl ester + NADPH + H+ <=> 3-Hydroxyglutaryl-[acp] methyl ester + NADP+ (R10116, EC 1.1.1.100). Catalysed by 3-oxoacyl-[acyl-carrier protein] reductase: BCGT_0007, BCGT_1184, BCGT_3425.
* Glutaryl-[acp] methyl ester => 3-Ketopimeloyl-[acp] methyl ester. Glutaryl-[acp] methyl ester + Malonyl-[acyl-carrier protein] <=> 3-Ketopimeloyl-[acp] methyl ester + CO2 + Acyl-carrier protein (R10119, EC 2.3.1.179). Catalysed by 3-oxoacyl-[acyl-carrier-protein] synthase II: BCGT_0176.
* 3-Ketopimeloyl-[acp] methyl ester => 3-Hydroxypimeloyl-[acp] methyl ester. 3-Ketopimeloyl-[acp] methyl ester + NADPH + H+ <=> 3-Hydroxypimeloyl-[acp] methyl ester + NADP+ (R10120, EC 1.1.1.100). Catalysed by 3-oxoacyl-[acyl-carrier protein] reductase: BCGT_0007, BCGT_1184, BCGT_3425.
* 2-Methoxy-6-all-trans-polyprenyl-1,4-benzoquinol => 5-Methoxy-2-methyl-3-(all-trans-polyprenyl)benzene-1,4-diol. S-Adenosyl-L-methionine + 2-Methoxy-6-all-trans-polyprenyl-1,4-benzoquinol <=> S-Adenosyl-L-homocysteine + 5-Methoxy-2-methyl-3-(all-trans-polyprenyl)benzene-1,4-diol (R09737, EC 2.1.1.201). Catalysed by demethylmenaquinone methyltransferase / 2-methoxy-6-polyprenyl-1,4-benzoquinol methylase: BCGT_0341.
* D-Fructose 6-phosphate => D-Mannose 6-phosphate. D-Mannose 6-phosphate <=> D-Fructose 6-phosphate (R00772, EC 5.3.1.8). Catalysed by mannose-6-phosphate isomerase: BCGT_3122.
* D-Mannose 1-phosphate => GDP-mannose. GTP + D-Mannose 1-phosphate <=> Diphosphate + GDP-mannose (R00885, EC 2.7.7.13). Catalysed by mannose-1-phosphate guanylyltransferase: BCGT_3132.
* D-Glucose 1-phosphate => UDP-glucose. UTP + D-Glucose 1-phosphate <=> Diphosphate + UDP-glucose (R00289, EC 2.7.7.9). Catalysed by UTP--glucose-1-phosphate uridylyltransferase: BCGT_0809.
* UDP-glucose => UDP-glucuronate. UDP-glucose + H2O + 2 NAD+ <=> UDP-glucuronate + 2 NADH + 2 H+ (R00286, EC 1.1.1.22). Catalysed by UDPglucose 6-dehydrogenase: BCGT_0092.
* 2-Oxo-3-hydroxy-4-phosphobutanoate <=> O-Phospho-4-hydroxy-L-threonine. O-Phospho-4-hydroxy-L-threonine + 2-Oxoglutarate <=> 2-Oxo-3-hydroxy-4-phosphobutanoate + L-Glutamate (R05085, EC 2.6.1.52). Catalysed by phosphoserine aminotransferase: BCGT_0691.
* Pyridoxine phosphate => Pyridoxal phosphate. Pyridoxine phosphate + Oxygen <=> Hydrogen peroxide + Pyridoxal phosphate (R00278, EC 1.4.3.5). Catalysed by pyridoxamine 5'-phosphate oxidase: BCGT_2453.
* (2S)-2-Phospholactate => (2S)-Lactyl-2-diphospho-5'-guanosine. (2S)-2-Phospholactate + GTP <=> (2S)-Lactyl-2-diphospho-5'-guanosine + Diphosphate (R09397, EC 2.7.7.68). Catalysed by 2-phospho-L-lactate/phosphoenolpyruvate guanylyltransferase: BCGT_2823.
* (2S)-Lactyl-2-diphospho-5'-guanosine + 7,8-Didemethyl-8-hydroxy-5-deazariboflavin => Coenzyme F420-0. 7,8-Didemethyl-8-hydroxy-5-deazariboflavin + (2S)-Lactyl-2-diphospho-5'-guanosine <=> Coenzyme F420-0 + GMP (R09398, EC 2.7.8.28). Catalysed by LPPG:FO 2-phospho-L-lactate transferase: BCGT_3128.
* 3-Aminopropanal => beta-Alanine. 3-Aminopropanal + NAD+ + H2O <=> beta-Alanine + NADH + H+ (R00904, EC 1.2.1.3). Catalysed by aldehyde dehydrogenase (NAD+): BCGT_0568, BCGT_3947, BCGT_4024.
* 8-Amino-7-(carboxyamino)nonanoate => Dethiobiotin. 8-Amino-7-(carboxyamino)nonanoate + ATP <=> Dethiobiotin + ADP + Orthophosphate (R12934, EC 6.3.3.3). Catalysed by dethiobiotin synthetase: BCGT_1399.
* L-Glutamate => gamma-L-Glutamyl-L-cysteine. ATP + L-Glutamate + L-Cysteine <=> ADP + Orthophosphate + gamma-L-Glutamyl-L-cysteine (R00894, EC 6.3.2.2). Catalysed by glutamate---cysteine ligase: BCGT_3566.
* D-Ribose 5-phosphate + D-Glyceraldehyde 3-phosphate + L-Glutamine => Pyridoxal phosphate. D-Ribose 5-phosphate + D-Glyceraldehyde 3-phosphate + L-Glutamine <=> Pyridoxal phosphate + L-Glutamate + 3 H2O + Orthophosphate (R10089, EC 4.3.3.6). Catalysed by pyridoxal 5'-phosphate synthase pdxS subunit: BCGT_2452; pyridoxal 5'-phosphate synthase pdxT subunit: BCGT_2450.
* Chorismate => 4-Amino-4-deoxychorismate. Chorismate + L-Glutamine <=> 4-Amino-4-deoxychorismate + L-Glutamate (R01716, EC 2.6.1.85). Catalysed by para-aminobenzoate synthetase component II: BCGT_3804; para-aminobenzoate synthetase component I: BCGT_0820.
* 4-Amino-4-deoxychorismate => 4-Aminobenzoate. 4-Amino-4-deoxychorismate <=> 4-Aminobenzoate + Pyruvate (R05553, EC 4.1.3.38). Catalysed by 4-amino-4-deoxychorismate lyase: BCGT_0612.
* Heme => Heme O. Heme + H2O + trans,trans-Farnesyl diphosphate <=> Heme O + Diphosphate (R07411, EC 2.5.1.141). Catalysed by heme o synthase: BCGT_1287, BCGT_1288.
* Heme O => Heme A. Heme O + H2O + 2 Acceptor <=> Heme A + 2 Reduced acceptor (R07412, EC 1.17.99.9). Catalysed by heme a synthase: BCGT_1293.
* GTP => 7,8-Dihydroneopterin 3'-triphosphate. GTP + H2O <=> 7,8-Dihydroneopterin 3'-triphosphate + Formate (R00424, EC 3.5.4.16). Catalysed by GTP cyclohydrolase IA: BCGT_3478.
* 4-Methyl-5-(2-phosphooxyethyl)thiazole + 4-Amino-5-hydroxymethyl-2-methylpyrimidine diphosphate => Thiamin monophosphate. 4-Amino-5-hydroxymethyl-2-methylpyrimidine diphosphate + 4-Methyl-5-(2-phosphooxyethyl)thiazole <=> Diphosphate + Thiamin monophosphate (R03223, EC 2.5.1.3). Catalysed by thiamine-phosphate pyrophosphorylase: BCGT_0185.
* NAD+ => NADP+. ATP + NAD+ <=> ADP + NADP+ (R00104, EC 2.7.1.23). Catalysed by NAD+ kinase: BCGT_1509.
* Dihydrofolate <=> Folate. Dihydrofolate + NAD+ <=> Folate + NADH + H+ (R02235, EC 1.5.1.3). Catalysed by dihydrofolate reductase: BCGT_2592.
* Folate => Tetrahydrofolate. Tetrahydrofolate + 2 NAD+ <=> Folate + 2 NADH + 2 H+ (R00937, EC 1.5.1.3). Catalysed by dihydrofolate reductase: BCGT_2592.
* Tetrahydrofolate <=> THF-L-glutamate. ATP + Tetrahydrofolate + L-Glutamate <=> ADP + Orthophosphate + THF-L-glutamate (R00942, EC 6.3.2.17). Catalysed by dihydrofolate synthase / folylpolyglutamate synthase: BCGT_2278.
* Folate => Tetrahydrofolate. Tetrahydrofolate + 2 NADP+ <=> Folate + 2 NADPH + 2 H+ (R00940, EC 1.5.1.3). Catalysed by dihydrofolate reductase: BCGT_2592.
* Dihydrofolate <=> Folate. Dihydrofolate + NADP+ <=> Folate + NADPH + H+ (R02236, EC 1.5.1.3). Catalysed by dihydrofolate reductase: BCGT_2592.
* 4-Amino-5-hydroxymethyl-2-methylpyrimidine => 4-Amino-2-methyl-5-(phosphooxymethyl)pyrimidine. ATP + 4-Amino-5-hydroxymethyl-2-methylpyrimidine <=> ADP + 4-Amino-2-methyl-5-(phosphooxymethyl)pyrimidine (R03471, EC 2.7.1.49). Catalysed by hydroxymethylpyrimidine/phosphomethylpyrimidine kinase: BCGT_0194.
* Enzyme N6-(dihydrolipoyl)lysine <=> Enzyme N6-(lipoyl)lysine. Enzyme N6-(dihydrolipoyl)lysine + NAD+ <=> Enzyme N6-(lipoyl)lysine + NADH + H+ (R07618, EC 1.8.1.4). Catalysed by dihydrolipoyl dehydrogenase: BCGT_0236.
* L-Methionine => S-Adenosyl-L-methionine. Orthophosphate + Diphosphate + S-Adenosyl-L-methionine <=> ATP + L-Methionine + H2O (R00177, EC 2.5.1.6). Catalysed by S-adenosylmethionine synthetase: BCGT_1226.
* Nicotinamide => Nicotinate. Nicotinamide + H2O <=> Nicotinate + Ammonia (R01268, EC 3.5.1.19). Catalysed by nicotinamidase/pyrazinamidase: BCGT_1863.
* Nicotinate => Nicotinate D-ribonucleotide. Nicotinate D-ribonucleotide + Diphosphate + ADP + Orthophosphate <=> Nicotinate + 5-Phospho-alpha-D-ribose 1-diphosphate + ATP + H2O + H+ (R01724, EC 6.3.4.21). Catalysed by nicotinate phosphoribosyltransferase: BCGT_0357, BCGT_1165.
* Cob(I)alamin => Cobamide coenzyme. ATP + Cob(I)alamin <=> Triphosphate + Cobamide coenzyme (R01492, EC 2.5.1.17). Catalysed by cob(I)alamin adenosyltransferase: BCGT_1147.
* L-Cysteine => [Enzyme]-S-sulfanylcysteine. [Enzyme]-cysteine + L-Cysteine <=> [Enzyme]-S-sulfanylcysteine + L-Alanine (R07460, EC 2.8.1.7). Catalysed by cysteine desulfurase: BCGT_2871.
* Reduced FMN => Dimethylbenzimidazole. Reduced FMN + Oxygen <=> Dimethylbenzimidazole + D-Erythrose 4-phosphate + H2O (R09083, EC 1.13.11.79). Catalysed by 5,6-dimethylbenzimidazole synthase: BCGT_0075.
* 7,8-Dihydrobiopterin => Tetrahydrobiopterin. Tetrahydrobiopterin + NADP+ <=> 7,8-Dihydrobiopterin + NADPH + H+ (R11765, EC 1.5.1.3). Catalysed by dihydrofolate reductase: BCGT_2592.
* THF-polyglutamate <=> THF-polyglutamate. ATP + THF-polyglutamate(n) + L-Glutamate <=> ADP + Orthophosphate + THF-polyglutamate(n+1) (R04241, EC 6.3.2.17). Catalysed by dihydrofolate synthase / folylpolyglutamate synthase: BCGT_2278.

Modules complete in this genome
* Adenine ribonucleotide biosynthesis, IMP => ADP,ATP (M00049)
* Pyrimidine ribonucleotide biosynthesis, UMP => UDP/UTP,CDP/CTP (M00052)
* NAD biosynthesis, aspartate => quinolinate => NAD (M00115)
* Coenzyme A biosynthesis, pantothenate => CoA (M00120)
* Cobalamin biosynthesis, cobyrinate a,c-diamide => cobalamin (M00122)
* Biotin biosynthesis, pimeloyl-ACP/CoA => biotin (M00123)
* Siroheme biosynthesis, glutamyl-tRNA => siroheme (M00846)
* Lipoic acid biosynthesis, plants and bacteria, octanoyl-ACP => dihydrolipoyl-E2/H (M00881)
* Heme biosynthesis, bacteria, glutamyl-tRNA => coproporphyrin III => heme (M00926)
* Pyridoxal phosphate biosynthesis, R5P + glyceraldehyde-3P + glutamine => pyridoxal-P (M00916)
* Thiamine biosynthesis, archaea, AIR (+ NAD+) => TMP/TPP (M00896)
